glycogen biosynthesis I (from ADP-D-Glucose) in Limosilactobacillus reuteri
Subsystem of I49 (AGStecher/OMM12-Resource), a genome-scale metabolic model of Limosilactobacillus reuteri. It holds 5 reactions and 3 genes.

reaction | equation | compartment | EC | gene rule | PMID
rxn00704_c0: alpha-D-Glucose 1-phosphate 1,6-phosphomutase | Glucose-1-phosphate <-> D-glucose-6-phosphate | cytosol | 5.4.2.2, 2.7.5.1 | QQR15227_1 | -
rxn00778_c0: D-Ribose 1,5-phosphomutase | Ribose 1-phosphate <-> ribose-5-phosphate | cytosol | 5.4.2.7, 2.7.5.6 | QQR15227_1 or QQR15422_1 or QQR15477_1 | -
rxn02379_c0: alpha-D-Hexose 1-phosphate 1,6-phosphomutase | alpha-D-Hexose 1-phosphate <-> alpha-D-Hexose 6-phosphate | cytosol | 5.4.2.2, 2.7.5.1 | QQR15227_1 | -
rxn12204_c0: alpha-D-glucose 1,6-phosphomutase | Glucose-1-phosphate <-> beta-D-Glucose 6-phosphate | cytosol | 5.4.2.2, 2.7.5.1 | QQR15227_1 | -
rxn15115_c0: D-Ribose 1,5-phosphomutase | Ribose 1-phosphate <-> alpha-D-Ribose 5-phosphate | cytosol | 5.4.2.7, 2.7.5.6 | QQR15227_1 or QQR15422_1 or QQR15477_1 | -

Genes: QQR15227_1, QQR15422_1, QQR15477_1